One subsystem of C_beijerinckii_13821 (DriesClose/Validation-PaRMMoSaHN), a genome-scale metabolic model of an organism or community that the file does not name: 3 reactions and 1 gene.

1. S-Adenosyl-L-methionine:uroporphyrin-III C-methyltransferase, EC 2.1.1.107
   2 S-Adenosyl-L-methionine + UroporphyrinogenIII ⇌ H+ + 2 S-Adenosyl-homocysteine + Precorrin 2  (cytosol)
   Genes: EGBHEG_20125

2. S-adenosyl-L-methionine:uroporphyrinogen-III C-methyltransferase, EC 2.1.1.107
   S-Adenosyl-L-methionine + UroporphyrinogenIII ⇌ H+ + S-Adenosyl-homocysteine + Precorrin 1  (cytosol)
   Genes: EGBHEG_20125

3. S-adenosyl-L-methionine:precorrin-1 C-methyltransferase, EC 2.1.1.107
   S-Adenosyl-L-methionine + Precorrin 1 ⇌ S-Adenosyl-homocysteine + Precorrin 2  (cytosol)
   Genes: EGBHEG_20125

Subsystem: siroheme biosynthesis